glycogen degradation I in Bifidobacterium pseudocatenulatum DSM 20438 = JCM 1200 = LMG 10505
Subsystem of Generated by homology with MetaCyc database (JunGeng/Microbiota-D3), a genome-scale metabolic model of Bifidobacterium pseudocatenulatum DSM 20438 = JCM 1200 = LMG 10505. It holds 3 reactions and 4 genes.

1. glucokinase;alpha-D-glucopyranose 6-kinase;ATP:D-glucose 6-phosphotransferase;hexokinase, EC 2.7.1.1, 2.7.1.2
   ATP + D-Glucose => ADP + D-glucose-6-phosphate + H+  (system)
   Genes: BBPC_RS06350 [WP_004220606.1] or BBPC_RS08500 [WP_004223476.1]
   Rhea 17825; KEGG R01786, R00299

2. phosphoglucomutase;alpha-phosphoglucomutase, EC 5.4.2.2
   alpha-D-glucopyranose 1-phosphate <=> D-glucose-6-phosphate  (system)
   Genes: pgm [WP_004219985.1]
   Rhea 23539; KEGG R00959

3. amylomaltase;maltotriose alpha-1,4-glucanotransferase;maltotriose 4-alpha-glucanotransferase;maltotriose alpha-1,4-D-glucanotransferase, EC 2.4.1.25
   D-Glucose + maltotetraose <=> Maltose + maltotriose  (system)
   Genes: malQ [WP_004220033.1] or malQ [WP_004223573.1]